Path2Models BMID000000140619: Glycolysis / Gluconeogenesis
Organism: Bacillus cereus F837/76
46 reactions and 105 genes.
The model assigns no subsystems; reactions are grouped by the KEGG pathway of their KEGG reaction, so a group may be only a fragment of its pathway. Arrows are two-way because the pipeline did not curate directions.

reaction | equation | compartment | EC | gene rule | PMID
D-fructose-1,6-bisphosphate D-glyceraldehyde-3-phosphate-lyase (glycerone-phosphate-forming) | D-fructofuranose 1,6-bisphosphate(4-) ⇌ D-glyceraldehyde 3-phosphate + glycerone phosphate | intracellular | 4.1.2.13 | bcf_12600 or bcf_26780 or MetaCyc_GHGC_5356_MONOMER or MetaCyc_GHGC_5357_MONOMER | -
D-glyceraldehyde-3-phosphate:NAD+ oxidoreductase (phosphorylating) | H(+) + NADH(2-) + 3-phosphonato-D-glyceroyl phosphate(4-) ⇌ D-glyceraldehyde 3-phosphate + NAD(+) + phosphate | intracellular | 1.2.1.12, 1.2.1.13, 1.2.1.59 | bcf_22955 or bcf_25625 or MetaCyc_GHGC_5125_MONOMER | -
D-glyceraldehyde-3-phosphate aldose-ketose-isomerase | glycerone phosphate ⇌ D-glyceraldehyde 3-phosphate | intracellular | 5.3.1.1 | bcf_25615 or MetaCyc_GHGC_5123_MONOMER | -
D-glyceraldehyde-3-phosphate:NADP+ oxidoreductase (phosphorylating) | H(+) + 3-phosphonato-D-glyceroyl phosphate(4-) + NADPH ⇌ NADP(+) + D-glyceraldehyde 3-phosphate + phosphate | intracellular | 1.2.1.13, 1.2.1.59 | bcf_22955 or bcf_25625 | -
D-glyceraldehyde-3-phosphate:ferredoxin oxidoreductase | 2 H(+) + 3-phospho-D-glycerate + 2 reduced ferredoxin ⇌ 2 oxidized ferredoxin + H2O + D-glyceraldehyde 3-phosphate | intracellular | 1.2.7.5, 1.2.7.6 | - | -
pyruvate:ferredoxin 2-oxidoreductase (CoA-acetylating) | H(+) + CO(2) + reduced ferredoxin + acetyl-CoA(4-) ⇌ CoA + oxidized ferredoxin + pyruvate | intracellular | 1.2.7.-, 1.2.7.1 | bcf_02490 or bcf_13570 or bcf_13575 or bcf_13580 or bcf_13585 or bcf_19720 or bcf_19725 or bcf_19730 or bcf_19735 or bcf_20690 | -
pyruvate:thiamin diphosphate acetaldehydetransferase (decarboxylating) | H(+) + H(+) + pyruvate + Thiamine diphosphate ⇌ CO(2) + 2-Hydroxyethyl-ThPP | intracellular | 1.2.4.1, 2.2.1.6, 4.1.1.1 | bcf_13580 or bcf_13585 or bcf_19730 or bcf_19735 or bcf_04480 or bcf_07075 or bcf_07080 or bcf_09060 or bcf_09065 or bcf_13570 or bcf_13575 or bcf_19720 or bcf_19725 or bcf_20690 or MetaCyc_GHGC_2472_MONOMER or MetaCyc_GHGC_2473_MONOMER or MetaCyc_GHGC_2490_MONOMER or MetaCyc_GHGC_2491_MONOMER or MetaCyc_GHGC_3945_MONOMER or MetaCyc_GHGC_3946_MONOMER or MetaCyc_GHGC_3947_MONOMER | -
R03270 | H(+) + [Dihydrolipoyllysine-residue acetyltransferase] S-acetyldihydrolipoyllysine + Thiamine diphosphate ⇌ 2-Hydroxyethyl-ThPP + Enzyme N6-(lipoyl)lysine | intracellular | 1.2.4.1 | bcf_13580 or bcf_13585 or bcf_19730 or bcf_19735 or bcf_13570 or bcf_13575 or bcf_19720 or bcf_19725 or bcf_20690 | -
enzyme N6-(dihydrolipoyl)lysine:NAD+ oxidoreductase | H(+) + NADH(2-) + Enzyme N6-(lipoyl)lysine ⇌ dihydrolipoylprotein + NAD(+) | intracellular | 1.8.1.4 | bcf_13570 or bcf_19720 or bcf_20690 or bcf_06300 or bcf_06305 or bcf_18720 or bcf_18725 or bcf_20675 or bcf_20680 or bcf_20685 or bcf_13575 or bcf_13580 or bcf_13585 or bcf_19725 or bcf_19730 or bcf_19735 | -
acetyl-CoA:enzyme N6-(dihydrolipoyl)lysine S-acetyltransferase | dihydrolipoylprotein + acetyl-CoA(4-) ⇌ CoA + [Dihydrolipoyllysine-residue acetyltransferase] S-acetyldihydrolipoyllysine | intracellular | 2.3.1.12 | bcf_13575 or bcf_19725 or bcf_13570 or bcf_13580 or bcf_13585 or bcf_19720 or bcf_19730 or bcf_19735 or bcf_20690 | -
ethanol:NAD+ oxidoreductase | H(+) + NADH(2-) + acetaldehyde ⇌ ethanol + NAD(+) | intracellular | 1.1.1.1, 1.1.1.6, 1.1.1.71, 1.1.1.78 | bcf_11365 or bcf_15220 or bcf_21740 or MetaCyc_GHGC_822_MONOMER or MetaCyc_GHGC_2273_MONOMER or MetaCyc_GHGC_4348_MONOMER | -
Ethanol:NADP+ oxidoreductase | H(+) + NADPH + acetaldehyde ⇌ ethanol + NADP(+) | intracellular | 1.1.1.1, 1.1.1.184, 1.1.1.191, 1.1.1.2, 1.1.1.21, 1.1.1.215, 1.1.1.263, 1.1.1.265, 1.1.1.283, 1.1.1.71, 1.1.1.72, 1.1.1.79, 1.1.1.91 | bcf_11365 or bcf_15220 or bcf_21740 | -
ethanol:cytochrome c oxidoreductase | 2 H(+) + 2 ferrocytochrome c + acetaldehyde ⇌ 2 ferricytochrome c + ethanol | intracellular | 1.1.2.8 | bcf_11365 or bcf_15220 or bcf_21740 | -
ethanol:cytochrome c oxidoreductase | 2 H(+) + 2 a reduced cytochrome cL + acetaldehyde ⇌ ethanol + 2 Cytochrome cL | intracellular | 1.1.2.7 | bcf_11365 or bcf_15220 or bcf_21740 | -
Acetaldehyde:NADP+ oxidoreductase | H2O + NADP(+) + acetaldehyde ⇌ 2 H(+) + acetate + NADPH | intracellular | 1.2.1.3, 1.2.1.4, 1.2.1.5 | MetaCyc_GHGC_2042_MONOMER | -
Acetate:CoA ligase (AMP-forming) | diphosphate(3-) + AMP + acetyl-CoA(4-) ⇌ CoA + acetate + ATP | intracellular | 6.2.1.1 | bcf_12780 or bcf_23305 or bcf_23405 or MetaCyc_GHGC_4681_MONOMER | -
Acetate:CoA ligase (ADP-forming) | CoA + acetate + ATP ⇌ acetyl-CoA(4-) + ADP + phosphate | intracellular | 6.2.1.13 | bcf_12780 or bcf_23305 or bcf_23405 | -
Acetaldehyde:NAD+ oxidoreductase | H2O + acetaldehyde + NAD(+) ⇌ 2 H(+) + NADH(2-) + acetate | intracellular | 1.17.1.4, 1.2.1.18, 1.2.1.19, 1.2.1.21, 1.2.1.22, 1.2.1.24, 1.2.1.28, 1.2.1.3, 1.2.1.31, 1.2.1.32, 1.2.1.36, 1.2.1.39, 1.2.1.41, 1.2.1.46, 1.2.1.47, 1.2.1.48, 1.2.1.5, 1.2.1.69, 1.2.1.8, 1.5.1.12 | MetaCyc_GHGC_1302_MONOMER or MetaCyc_GHGC_2042_MONOMER or MetaCyc_GHGC_2293_MONOMER or MetaCyc_GHGC_2771_MONOMER or MetaCyc_GHGC_3523_MONOMER | -
(S)-Lactate:NAD+ oxidoreductase | H(+) + NADH(2-) + pyruvate ⇌ (S)-lactate + NAD(+) | intracellular | 1.1.1.27 | bcf_09470 or bcf_24415 or bcf_25060 or MetaCyc_GHGC_1322_MONOMER or MetaCyc_GHGC_1894_MONOMER or MetaCyc_GHGC_4883_MONOMER or MetaCyc_GHGC_5012_MONOMER | -
ATP:oxaloacetate carboxy-lyase (transphosphorylating;phosphoenolpyruvate-forming) | CO(2) + ADP + phosphoenolpyruvate ⇌ ATP + oxaloacetate | intracellular | 4.1.1.49 | bcf_23925 or MetaCyc_GHGC_4785_MONOMER | -
GTP:oxaloacetate carboxy-lyase (adding GTP;phosphoenolpyruvate-forming) | H(+) + oxaloacetate + GTP ⇌ CO(2) + GDP(2-) + phosphoenolpyruvate | intracellular | 4.1.1.32 | bcf_23925 | -
ITP:oxaloacetate carboxy-lyase (adding ITP; phosphoenolpyruvate-forming) | H(+) + CO(2) + phosphoenolpyruvate + IDP ⇌ ITP(3-) + oxaloacetate | intracellular | 4.1.1.32, 4.1.1.49 | bcf_23925 | -
ATP:pyruvate 2-O-phosphotransferase | pyruvate + ATP ⇌ H(+) + ADP + phosphoenolpyruvate | intracellular | 2.7.1.40 | bcf_16510 or bcf_23030 or bcf_07670 or bcf_15150 or MetaCyc_GHGC_3302_MONOMER or MetaCyc_GHGC_4606_MONOMER | -
2-phospho-D-glycerate hydro-lyase (phosphoenolpyruvate-forming) | H2O + phosphoenolpyruvate ⇌ 2-phospho-D-glycerate | intracellular | 4.2.1.11 | bcf_25605 or MetaCyc_GHGC_5121_MONOMER | -
2-Phospho-D-glycerate 2,3-phosphomutase | 3-phospho-D-glycerate ⇌ 2-phospho-D-glycerate | intracellular | 5.4.2.1, 5.4.2.4 | bcf_08590 or bcf_10020 or bcf_10230 or bcf_12465 or bcf_17200 or bcf_18580 or bcf_24895 or bcf_25610 or MetaCyc_GHGC_1718_MONOMER or MetaCyc_GHGC_2004_MONOMER or MetaCyc_GHGC_2046_MONOMER or MetaCyc_GHGC_2493_MONOMER or MetaCyc_GHGC_3440_MONOMER or MetaCyc_GHGC_3716_MONOMER or MetaCyc_GHGC_4329_MONOMER or MetaCyc_GHGC_4979_MONOMER or MetaCyc_GHGC_5122_MONOMER | -
ATP:D-fructose-6-phosphate 1-phosphotransferase | H(+) + D-fructofuranose 1,6-bisphosphate(4-) + ADP ⇌ ATP + beta-D-fructofuranose 6-phosphate(2-) | intracellular | 2.7.1.11 | bcf_23035 or bcf_24855 or bcf_26770 or MetaCyc_GHGC_4607_MONOMER | -
D-Fructose-1,6-bisphosphate 1-phosphohydrolase | H2O + D-fructofuranose 1,6-bisphosphate(4-) ⇌ beta-D-fructofuranose 6-phosphate(2-) + phosphate | intracellular | 3.1.3.11 | bcf_24855 or bcf_26770 or bcf_23035 or MetaCyc_GHGC_4971_MONOMER or MetaCyc_GHGC_5354_MONOMER | -
alpha-D-Glucose 6-phosphate ketol-isomerase | beta-D-fructofuranose 6-phosphate(2-) ⇌ alpha-D-glucose 6-phosphate(2-) | intracellular | 5.3.1.9 | bcf_24560 or MetaCyc_GHGC_4912_MONOMER | -
Protein-N(pai)-phosphohistidine:sugar N(pai)-phosphotransferase | 2 H(+) + alpha-D-glucose 6-phosphate(2-) + Protein histidine ⇌ D-glucopyranose + Protein N(pi)-phospho-L-histidine | intracellular | 2.7.1.69 | bcf_02105 or bcf_26690 | -
Protein-N(pai)-phosphohistidine:sugar N(pai)-phosphotransferase | 2 H(+) + arbutin 6-phosphate + Protein histidine ⇌ hydroquinone O-beta-D-glucopyranoside + Protein N(pi)-phospho-L-histidine | intracellular | 2.7.1.69 | bcf_26690 | -
Protein-N(pai)-phosphohistidine:sugar N(pai)-phosphotransferase | 2 H(+) + salicin-6-phosphate + Protein histidine ⇌ salicin + Protein N(pi)-phospho-L-histidine | intracellular | 2.7.1.69 | bcf_26690 | -
alpha-D-Glucose 1-phosphate 1,6-phosphomutase | alpha-D-glucose 6-phosphate(2-) ⇌ alpha-D-glucose 1-phosphate(2-) | intracellular | 5.4.2.10, 5.4.2.2, 5.4.2.5, 5.4.2.6, 5.4.2.8 | bcf_24665 or MetaCyc_GHGC_4933_MONOMER | -
alpha-D-Glucose 6-phosphate ketol-isomerase | alpha-D-glucose 6-phosphate(2-) ⇌ beta-D-glucose 6-phosphate(2-) | intracellular | 5.1.3.15, 5.3.1.9 | bcf_24560 | -
D-glucose-6-phosphate aldose-ketose-isomerase | beta-D-fructofuranose 6-phosphate(2-) ⇌ beta-D-glucose 6-phosphate(2-) | intracellular | 5.3.1.9 | bcf_24560 or MetaCyc_GHGC_4912_MONOMER | -
ATP:beta-D-glucose 6-phosphotransferase | H(+) + beta-D-glucose 6-phosphate(2-) + ADP ⇌ beta-D-glucose + ATP | intracellular | 2.7.1.1, 2.7.1.2 | bcf_21195 or MetaCyc_GHGC_4239_MONOMER | -
Polyphosphate:D-glucose 6-phosphotransferase | beta-D-glucose + an oligophosphate ⇌ an oligophosphate + beta-D-glucose 6-phosphate(2-) | intracellular | 2.7.1.63 | bcf_21195 | -
Polyphosphate:D-glucose 6-phosphotransferase | an oligophosphate + alpha-D-glucose ⇌ an oligophosphate + alpha-D-glucose 6-phosphate(2-) | intracellular | 2.7.1.63 | bcf_21195 | -
ATP:alpha-D-glucose 6-phosphotransferase | H(+) + alpha-D-glucose 6-phosphate(2-) + ADP ⇌ ATP + alpha-D-glucose | intracellular | 2.7.1.1, 2.7.1.2 | bcf_21195 | -
alpha-D-Glucose 6-phosphate phosphohydrolase | H2O + alpha-D-glucose 6-phosphate(2-) ⇌ phosphate + alpha-D-glucose | intracellular | 3.1.3.9 | bcf_21195 | -
ADP:D-glucose 6-phosphotransferase | H(+) + AMP + alpha-D-glucose 6-phosphate(2-) ⇌ ADP + alpha-D-glucose | intracellular | 2.7.1.147 | bcf_21195 | -
D-glucose 1-epimerase | beta-D-glucose ⇌ alpha-D-glucose | intracellular | 5.1.3.3 | - | -
Arbutin 6-phosphate glucohydrolase | H2O + arbutin 6-phosphate ⇌ hydroquinone + beta-D-glucose 6-phosphate(2-) | intracellular | 3.2.1.86 | bcf_26050 or MetaCyc_GHGC_5210_MONOMER | -
Salicin 6-phosphate glucohydrolase | H2O + salicin-6-phosphate ⇌ salicyl alcohol + beta-D-glucose 6-phosphate(2-) | intracellular | 3.2.1.86 | bcf_26050 or MetaCyc_GHGC_5210_MONOMER | -
ADP:D-glucose 6-phosphotransferase | H(+) + AMP + beta-D-glucose 6-phosphate(2-) ⇌ beta-D-glucose + ADP | intracellular | 2.7.1.147 | bcf_21195 | -
ADP:D-fructose-6-phosphate 1-phosphotransferase | H(+) + AMP + D-fructofuranose 1,6-bisphosphate(4-) ⇌ ADP + beta-D-fructofuranose 6-phosphate(2-) | intracellular | 2.7.1.146 | bcf_23035 or bcf_24855 or bcf_26770 | -
ATP:3-phospho-D-glycerate 1-phosphotransferase | 3-phosphonato-D-glyceroyl phosphate(4-) + ADP ⇌ 3-phospho-D-glycerate + ATP | intracellular | 2.7.2.3 | bcf_25620 or MetaCyc_GHGC_5124_MONOMER | -